1262700.0 (lanl/friendlyNets): D-Alanine metabolism
Organism: Anaerotruncus sp. CAG:528
3 reactions and 5 genes.
The model file names no subsystems; reactions are grouped by the subsystem or pathway that their identifiers have in BiGG, VMH, KEGG or MetaCyc, so a group may be only a fragment of its pathway.

reaction | equation | compartment | EC | gene rule | PMID
alanine racemase | L-Alanine <-> D-Alanine | cytosol | 5.1.1.1 | CDA12000.1 or CDA12433.1 | -
D-Alanine:2-oxoglutarate aminotransferase | D-Alanine + 2-Oxoglutarate <-> D-Glutamate + Pyruvate | cytosol | 2.6.1.21 | CDA12006.1 | -
D-AlanineD-Alanine ligase (ADP-forming) | ATP + 2 D-Alanine -> ADP + Phosphate + H+ + Ala-Ala | cytosol | 6.3.2.4 | CDA11985.1 or CDA12465.1 | -

Genes: CDA12006.1, CDA12000.1, CDA12433.1, CDA11985.1, CDA12465.1